One subsystem of 374930.9 (emmamglass/PATHGENN), a genome-scale metabolic model of Haemophilus influenzae PittEE: 24 reactions and 24 genes.
The model file names no subsystems; reactions are grouped by the subsystem or pathway that their identifiers have in BiGG, VMH, KEGG or MetaCyc, so a group may be only a fragment of its pathway.
Gene identifiers with a prefix, such as hip:CGSHiEE_06520, appear to be sequence matches in KEGG and can belong to other species.

- L-Cystine + H2O <=> Thiocysteine + NH3 + Pyruvate in the cytosol. L-Cystine L-Cysteine-Lyase (Deaminating) (EC 4.4.1.1, 4.4.1.8), encoded by hip:CGSHiEE_06520 or hip:CGSHiEE_02660.
- Sulfite + Mercaptopyruvate <=> Pyruvate + H2S2O3 in the cytosol. 3-Mercaptopyruvate:cyanide sulfurtransferase (EC 2.8.1.2), encoded by frf:LO80_06760.
- L-Homoserine + Succinyl-CoA => O-Succinyl-L-homoserine + CoA in the cytosol. Homoserine O-Succinyltransferase (EC 2.3.1.46), encoded by hip:CGSHiEE_04070.
- H2O + O-Succinyl-L-homoserine => NH3 + Succinate + H+ + 2-Oxobutyrate in the cytosol. METBALT-RXN (EC 2.5.1.48, 4.3.1.-), encoded by hia:H733_0649.
- L-Cysteine + O-Succinyl-L-homoserine => Succinate + H+ + (2R)-2-azaniumyl-4-{[(2R)-2-azaniumyl-2-carboxylatoethyl]sulfanyl}butanoate in the cytosol. O-Succinylhomoserine (Thiol)-Lyase (EC 2.5.1.48, 4.2.99.9), encoded by hia:H733_0649.
- (2R)-2-azaniumyl-4-{[(2R)-2-azaniumyl-2-carboxylatoethyl]sulfanyl}butanoate + H2O => NH3 + Pyruvate + Homocysteine in the cytosol. Beta-cystathionase (EC 4.4.1.8), encoded by hip:CGSHiEE_06520 or hip:CGSHiEE_02660.
- 5-Methyltetrahydropteroyltri-L-glutamate + Homocysteine => L-Methionine + Tetrahydropteroyltri-L-glutamate in the cytosol. 5-Methyltetrahydropteroyltriglutamate---Homocysteine S-Methyltransferase (EC 2.1.1.14), encoded by hip:CGSHiEE_03520 or hic:NTHIC486_00959.
- Homocysteine + 5-Methyltetrahydrofolate <=> L-Methionine + Tetrahydrofolate in the cytosol. 5-Methyltetrahydrofolate:L-homocysteine S-methyltransferase (EC 2.1.1.13), encoded by daa:AKL17_2636.
- H2O + L-Methionine => MTTL + NH3 + 2-Oxobutyrate in the cytosol. L-Methionine methanethiol-lyase (deaminating) (EC 4.4.1.11), encoded by cbi:CLJ_B0032.
- H2O + ATP + L-Methionine => Phosphate + PPi + S-Adenosyl-L-methionine + H+ in the cytosol. Methionine Adenosyltransferase (EC 2.5.1.6), encoded by hip:CGSHiEE_06180.
- DNA cytosine + S-Adenosyl-L-methionine <=> DNA 5-methylcytosine + S-Adenosyl-homocysteine + H+ in the cytosol. DNA (cytosine-5-)-methyltransferase (EC 2.1.1.37), encoded by plh:VT85_23895 or sgq:SGLAD_v1c04160 or hit:NTHI1460 or echg:FY206_05140 or nmd:NMBG2136_0292 or hip:CGSHiEE_05865.
- H2O + S-Adenosyl-homocysteine <=> S-Ribosylhomocysteine + Adenine in the cytosol. S-Adenosyl-L-homocysteine homocysteinylribohydrolase (EC 3.2.2.9), encoded by hip:CGSHiEE_05950.
- 5-Methylthioadenosine + H2O <=> 5-Methylthio-D-ribose + Adenine in the cytosol. 5'-methylthioadenosine nucleosidase (EC 3.2.2.16, 3.2.2.9), encoded by hip:CGSHiEE_05950.
- S-Ribosylhomocysteine => N-(3-Oxododecanoyl)homoserine lactone + Homocysteine in the cytosol. S-(5-deoxy-D-ribos-5-yl)-L-homocysteine homocysteine-lyase[(4S)-4,5-dihydroxypentan-2,3-dione-forming] (EC 4.4.1.21), encoded by hip:CGSHiEE_00530.
- Acetyl-CoA + L-Homoserine => O-Acetyl-L-homoserine + CoA in the cytosol. Acetyl-CoA:L-homoserine O-acetyltransferase (EC 2.3.1.31), encoded by hip:CGSHiEE_04070.
- L-Cysteine + O-Acetyl-L-homoserine => Acetate + H+ + Cystathionine in the cytosol. O-Acetyl-L-Homoserine Succinate-Lyase (Adding Cysteine) (EC 2.5.1.48), encoded by hia:H733_0649.
- Acetyl-CoA + L-Serine <=> CoA + O-Acetyl-L-serine in the cytosol. Serine Acetyltransferase (EC 2.3.1.30), encoded by hin:HI0606.
- H2S + O-Acetyl-L-serine => Acetate + L-Cysteine in the cytosol. Cysteine Synthase (EC 2.5.1.47, 2.5.1.65), encoded by pfla:Pflav_073950 or hip:CGSHiEE_06545.
- H2O + L-Cysteine => H2S + NH3 + Pyruvate + H+ in the cytosol. L-Cysteine Hydrogen-Sulfide-Lyase (Deaminating; Pyruvate-Forming) (EC 4.1.99.1, 4.4.1.1, 4.4.1.28), encoded by hip:CGSHiEE_06520 or hip:CGSHiEE_02660.
- Mercaptopyruvate + L-Glutamate <=> 2-Oxoglutarate + L-Cysteine in the cytosol. CGT (EC 2.6.1.1, 2.6.1.3), encoded by hit:NTHI1423.
- L-Cysteate + 2-Oxoglutarate <=> 3-Sulfopyruvate + L-Glutamate in the cytosol. L-Cysteate:2-oxoglutarate aminotransferase (EC 2.6.1.1), encoded by hit:NTHI1423.
- 3-Sulfinoalanine + 2-Oxoglutarate <=> 3-Sulfinopyruvate + L-Glutamate in the cytosol. 3-Sulfino-L-Alanine:2-Oxoglutarate Aminotransferase (EC 2.6.1.1), encoded by hit:NTHI1423.
- (2R)-3-Sulfolactate + NAD <=> NADH + H+ + 3-Sulfopyruvate in the cytosol. (R)-2-hydroxyacid:NAD+ oxidoreductase (EC 1.1.1.272, 1.1.1.337), encoded by hip:CGSHiEE_05985.
- L-Serine <=> Dehydroalanine + H2O in the cytosol. L-Serine hydro-lyase (deaminating) (EC 4.3.1.17), encoded by hip:CGSHiEE_01620.

Genes: hip:CGSHiEE_00530, plh:VT85_23895, sgq:SGLAD_v1c04160, hit:NTHI1460, echg:FY206_05140, nmd:NMBG2136_0292, hip:CGSHiEE_05865, hip:CGSHiEE_03520, hic:NTHIC486_00959, hip:CGSHiEE_06520, hip:CGSHiEE_02660, pfla:Pflav_073950, hip:CGSHiEE_06545, hip:CGSHiEE_04070, hin:HI0606, daa:AKL17_2636, hip:CGSHiEE_01620, cbi:CLJ_B0032, hit:NTHI1423, hia:H733_0649, frf:LO80_06760, hip:CGSHiEE_06180, hip:CGSHiEE_05985, hip:CGSHiEE_05950

Subsystem: Cysteine and methionine metabolism